Tyrosine metabolism in Desulfarculus baarsii (strain ATCC 33931 / DSM 2075 / VKM B-1802 / 2st14)
Subsystem of Path2Models BMID000000141744, a genome-scale metabolic model of Desulfarculus baarsii (strain ATCC 33931 / DSM 2075 / VKM B-1802 / 2st14). It holds 6 reactions and 5 genes.
The model assigns no subsystems; reactions are grouped by the KEGG pathway of their KEGG reaction, so a group may be only a fragment of its pathway. Arrows are two-way because the pipeline did not curate directions.

1. 3,4-dihydroxyphenylethyleneglycol:NAD+ oxidoreductase, EC 1.1.1.1
   3,4-dihydroxyphenylethyleneglycol + NAD(+) <=> H(+) + NADH(2-) + 3,4-dihydroxymandelaldehyde  (intracellular)
   Genes: Deba_0709

2. 4-hydroxyphenylacetate,NADH:oxygen oxidoreductase (3-hydroxylating), EC 1.14.14.9
   H2O + (3,4-dihydroxyphenyl)acetate + NAD(+) <=> H(+) + NADH(2-) + dioxygen + 4-hydroxyphenylacetate  (intracellular)
   Genes: Deba_1051

3. 3-Hydroxyphenylacetate,NADH:oxygen oxidoreductase (3-hydroxylating), EC 1.14.14.9
   H2O + (3,4-dihydroxyphenyl)acetate + NAD(+) <=> H(+) + NADH(2-) + 3-hydroxyphenylacetate + dioxygen  (intracellular)
   Genes: Deba_1051

4. L-Tyrosine:oxygen oxidoreductase (deaminating), EC 1.4.3.2
   H(+) + H2O + dioxygen + L-tyrosine zwitterion <=> H(+) + NH4(+) + 3-(4-hydroxyphenyl)pyruvate + hydrogen peroxide  (intracellular)
   Genes: Deba_1734 or Deba_1979 or Deba_2712

5. L-tyrosine:2-oxoglutarate aminotransferase, EC 2.6.1.1, 2.6.1.5, 2.6.1.57, 2.6.1.9
   2-oxoglutarate + L-tyrosine zwitterion <=> 3-(4-hydroxyphenyl)pyruvate + L-glutamate  (intracellular)
   Genes: Deba_1734 or Deba_1979 or Deba_2712

6. L-tyrosine:pyruvate aminotransferase, EC 2.6.1.58
   pyruvate + L-tyrosine zwitterion <=> 3-(4-hydroxyphenyl)pyruvate + L-alanine zwitterion  (intracellular)
   Genes: Deba_1734 or Deba_1979 or Deba_2712

Genes: Deba_0709, Deba_1051, Deba_1734, Deba_1979, Deba_2712